Model Exported from COBRA Toolbox (emilpaulitz/PCM): MetaCyc:3,8-divinyl-chlorophyllide a biosynthesis I (aerobic, light-dependent)
Organism: Arabidopsis thaliana
4 reactions and 10 genes.

1. uroporphyrinogen III decarboxylase d0 (UPPD_h), EC 4.1.1.37
   4 H+, proton + Uroporphyrinogen_III -> 4 CO2, carbon dioxide + Coproporphyrinogen_III  (chloroplast)
   Genes: LOC125191929 or LOC125195912 or lcl_NC_062970.1_prot_XP_047950155.1_2657

2. coproporphyrinogen III oxidase d0 (CPPGO_h), EC 1.3.3.3
   O2, oxygen + 2 H+, proton + Coproporphyrinogen_III -> 2 H2O, water + 2 CO2, carbon dioxide + Protoporphyrinogen_IX  (chloroplast)
   Genes: LOC125201371 or lcl_NC_062965.1_prot_XP_047955413.1_2582

3. protoporphyrinogen-IX:oxygen oxidoreductase (R03222), EC 1.3.3.4
   3 O2, oxygen + Protoporphyrinogen_IX -> 3 Hydrogen peroxide + Protoporphyrin  (chloroplast)
   Genes: LOC125214045

4. magnesium-protoporphyrin IX monomethyl ester (oxidative) cyclase (MgPPOR_h2), EC 1.14.13.81
   NADPH + O2, oxygen + H+, proton + 13(1)-Hydroxy-magnesium-protoporphyrin IX 13-monomethyl ester -> 2 H2O, water + NADP+ + 13(1)-Oxo-magnesium-protoporphyrin IX 13-monomethyl ester  (chloroplast)
   Genes: LOC125189047 or LOC125194239 or lcl_NC_062969.1_prot_XP_047942173.1_3396 or lcl_NC_062970.1_prot_XP_047948312.1_1492

Genes: LOC125214045, LOC125191929, LOC125195912, lcl_NC_062970.1_prot_XP_047950155.1_2657, LOC125201371, lcl_NC_062965.1_prot_XP_047955413.1_2582, LOC125189047, LOC125194239, lcl_NC_062969.1_prot_XP_047942173.1_3396, lcl_NC_062970.1_prot_XP_047948312.1_1492